1349.244 (emmamglass/PATHGENN): Vitamin B6 metabolism
Organism: Streptococcus uberis
12 reactions and 7 genes.
The model file names no subsystems; reactions are grouped by the subsystem or pathway that their identifiers have in BiGG, VMH, KEGG or MetaCyc, so a group may be only a fragment of its pathway.
The model names genes by KEGG entries, such as sub:SUB0065. These are probably homologs, not this organism's own genes.

- 4-(Phosphonooxy)-threonine + H2O => 4-Hydroxy-L-threonine + Phosphate in the cytosol. O-Phospho-4-hydroxy-L-threonine phospho-lyase (adding water) (EC 4.2.3.1), encoded by sub:SUB0065.
- Pyridoxol + NADP <=> Pyridoxal + NADPH + H+ in the cytosol. PYRIDOXINE-4-DEHYDROGENASE-RXN (EC 1.1.1.65), encoded by bur:Bcep18194_B2855 or spib:G8759_09615.
- ATP + Pyridoxal <=> ADP + Pyridoxal phosphate + H+ in the cytosol. Rxnbwi-11.D (EC 2.7.1.35), encoded by sub:SUB0318.
- O2 + Pyridoxol => H2O2 + Pyridoxal in the cytosol. Pyridoxine:oxygen oxidoreductase (deaminating) (EC 1.1.3.12, 1.4.3.5), encoded by stk:STP_1634.
- PM + H2O + O2 => NH3 + H2O2 + Pyridoxal in the cytosol. Pyridoxamine:oxygen oxidoreductase (deaminating) (EC 1.4.3.5), encoded by stk:STP_1634.
- 4-(Phosphonooxy)-threonine + 2-Oxoglutarate <=> 2-Oxo-3-hydroxy-4-phosphobutanoate + L-Glutamate in the cytosol. O-Phospho-4-hydroxy-L-threonine:2-oxoglutarate aminotransferase (EC 2.6.1.52), encoded by sub:SUB0445.
- ATP + Pyridoxol <=> ADP + H+ + Pyridoxine phosphate in the cytosol. 2.7.1.35 (Plastidal) (EC 2.7.1.-), encoded by sub:SUB0318.
- Pyridoxine phosphate + O2 => Pyridoxal phosphate + H2O2 in the cytosol. 1.4.3.5 (Plastidal), encoded by stk:STP_1634.
- ATP + PM <=> ADP + H+ + Pyridoxamine phosphate in the cytosol. 2.7.1.35 (Plastidal), encoded by sub:SUB0318.
- Pyridoxamine phosphate + H2O + O2 => NH3 + Pyridoxal phosphate + H2O2 in the cytosol. 1.4.3.5 (Plastidal), encoded by stk:STP_1634.
- NAD + 4-(Phosphonooxy)-threonine <=> 2-Amino-3-oxo-4-phosphonooxybutyrate + NADH + H+ in the cytosol. NAD-dependent threonine 4-phosphate dehydrogenase (EC 1.1.1.262), encoded by rhj:HZY79_12550.
- H+ + 2-Amino-3-oxo-4-phosphonooxybutyrate => 3-Amino-2-oxopropyl phosphate + CO2 in the cytosol. rxn05116, encoded by rhj:HZY79_12550.